AGORA2 Escherichia coli MS 116 1, a genome-scale metabolic model of Escherichia coli MS 116 1: subsystems with one or two reactions

Zeatin biosynthesis
- ATP + Dimethylallyl diphosphate + H+ ⇌ Isopentenyladenosine-5-triphosphate + Diphosphate in the cytosol. 2-Isopentenyl-diphosphate:ATP delta2-isopentenyltransferase, encoded by HMPREF9541_RS12450 or WP_000764731.1.
- ADP + Dimethylallyl diphosphate + H+ ⇌ Isopnetenyladenosine-5-diphosphate + Diphosphate in the cytosol. 2-Isopentenyl-diphosphate:ADP delta2-isopentenyltransferase, encoded by HMPREF9541_RS12450 or WP_000764731.1.

Toluene degradation
- (Hydroxymethylphenyl)succinyl-CoA + NAD+ ⇌ Benzoylsuccinyl-CoA + H+ + NADH in the cytosol. (3S)-3-Hydroxyacyl-CoA:NAD+ oxidoreductase, encoded by HMPREF9541_RS06425 or HMPREF9541_RS13730.
- 4-Methylmuconolactone ⇌ 3-Methylmuconolactone in the cytosol. 4-Carboxymethyl-4-methylbut-2-en-1,4-olide methylmutase, encoded by WP_001295318.1.

Carbon fixation pathways in prokaryotes
- 3-hydroxypropanoyl-CoA(4-) ⇌ H2O + acryloyl-CoA(4-) in the cytosol. 3-Hydroxypropionyl-CoA hydro-lyase, encoded by (HMPREF9541_RS13730 or HMPREF9541_RS06425) or (HMPREF9541_RS02090 or WP_001069467.1).

Glycine, serine and threonine metabolism
- 2-Aminobut-2-enoate + H2O ⇌ 2-Oxobutanoate + Ammonium in the cytosol. 2-Aminobut-2-enoate aminohydrolase (spontaneous), encoded by HMPREF9541_RS01755.

Ether lipid metabolism
- Acyl coenzyme A + 1-Alkenylglycerophosphocholine ⇌ Choline plasmalogen + CoA + H+ in the cytosol. Acyl-CoA:1-O-alk-1-enyl-glycero-3-phosphocholine 2-O-acyltransferase, encoded by WP_001213802.1.

Atrazine degradation
- Biuret + H2O ⇌ Allophanate + Ammonium in the cytosol. biuret amidohydrolase, encoded by HMPREF9541_RS21620 or WP_000114983.1.
- Biuret + H2O + H+ ⇌ CO2 + Ammonium + Urea in the cytosol. Biuret amidohydrolase, encoded by WP_000114983.1 or HMPREF9541_RS21620.

Transport, extracellular
- Benzamide [extracellular space] ⇌ Benzamide [periplasm]. Benzamide diffusion extracellular to periplasm, no gene assigned.

C5-branched dibasic acid metabolism
- (3S)-Citryl-CoA ⇌ Acetyl-CoA + H+ + Oxaloacetate in the cytosol. (3S)-citryl-CoA oxaloacetate-lyase (acetyl-CoA-forming), encoded by HMPREF9541_RS13030.

Oxidative phosphorylation
- 2 Ferrocytochrome C + Hydrogen peroxide + 2 H+ → 2 Ferricytochrome c + 2 H2O in the cytosol. Cytochrome c peroxidase (EC 1.11.1.5), encoded by WP_000784827.1.
- H2O + Diphosphate → H+ + 2 phosphate in the cytosol. Inorganic Diphosphatase (EC 3.6.1.1), encoded by (WP_000055072.1 or HMPREF9541_RS06995) or WP_000917126.1.

Steroid metabolism
- 25(S)-trihydroxycoprostanoyl-CoA + NAD+ ⇌ 3a,7a-Dihydroxy-5b-24-oxocholestanoyl-CoA + H+ + NADH in the cytosol. 3alpha,7alpha,24-trihydroxy-5beta-cholestanoyl-CoA oxidoreductase (NAD), encoded by HMPREF9541_RS06425 or HMPREF9541_RS13730.
- 11-deoxycorticosterone ⇌ 20-Hydroxy-3-oxopregn-4-en-21-al in the cytosol. 11-Deoxycorticosterone ketol-isomerase, encoded by HMPREF9541_RS05885 or WP_000724153.1.

Biosynthesis of siderophore group nonribosomal peptides
- H2O + Isochorismate → 2,3-Dihydro-2,3-dihydroxybenzoate + Pyruvate in the cytosol. isochorismatase (EC 3.3.2.1), encoded by HMPREF9541_RS03655 or WP_001007146.1.
- 2,3-Dihydro-2,3-dihydroxybenzoate + NAD+ ⇌ 2,3-Dihydroxybenzoate + H+ + NADH in the cytosol. 2,3-dihydro-2,3-dihydroxybenzoate dehydrogenase (EC 1.3.1.28), encoded by HMPREF9541_RS03650.

Nicotine degradation
- 2,3-Dimethylmalate ⇌ Propionate + Pyruvate in the cytosol. 2,3-Dimethylmalate pyruvate-lyase, encoded by WP_000639996.1.

Diterpenoid biosynthesis
- 2-Oxoglutarate + Gibberellin A9 + O2 ⇌ CO2 + Gibberellin A4 + Succinate in the cytosol. (Gibberellin-9),2-oxoglutarate:oxygen oxidoreductase (3beta-hydroxylating), encoded by WP_000004027.1.
- 2-Oxoglutarate + Gibberellin 20 + O2 → CO2 + Gibberellin 1 + Succinate in the cytosol. (Gibberellin-20),2-oxoglutarate:oxygen oxidoreductase (3beta-hydroxylating), encoded by WP_000004027.1.

Heparan sulfate degradation
- H2O + Lactulose → D-Fructose + D-Galactose in the cytosol. B-galactosidase (Lactulose), encoded by 749538.3.1483_12.peg or 749538.3.2015_16.peg or 749538.3.3830_12.peg.

tRNA Charging
- L-Glutamyl-tRNA(Glu) + H+ + NADPH → L-Glutamate 1-semialdehyde + NADP+ + tRNA (Glu) in the cytosol. glutamyl-tRNA reductase (EC 1.2.1.70), encoded by HMPREF9541_RS01240 or WP_001299679.1.
- ATP + L-glutamate + tRNA (Glu) → AMP + L-Glutamyl-tRNA(Glu) + Diphosphate in the cytosol. Glutamyl-tRNA synthetase (EC 6.1.1.17), encoded by HMPREF9541_RS00320.

Glycosphingolipid metabolism
- gibberellin A1(1-) + H2O → GA2 + D-Galactose in the cytosol. Beta-Galactosidase (EC 3.2.1.23), encoded by HMPREF9541_RS15725.

Arachidonic acid metabolism
- 5(S)-HPETE(1-) + 2 Reduced glutathione → 5(S)-HETE + Oxidized glutathione + H2O in the cytosol. Glutathione Peroxidase (EC 1.11.1.9), encoded by WP_001154168.1 or HMPREF9541_RS02765.

Bile acid synthesis
- 3a,7a-Dihydroxy-5b-24-oxocholestanoyl-CoA + CoA → chenodeoxycholoyl coenzyme a + Propanoyl-CoA in the cytosol. Propanoyl Coenzyme A C-Acyltransferase cytosolic, encoded by HMPREF9541_RS15715 or WP_001335915.1.
- NAD+ + 5beta-cholestane-3alpha,7alpha,26-triol ⇌ H+ + NADH + 3alpha,7alpha-dihydroxy-5beta-cholestan-26-al in the cytosol. Alcohol Dehydrogenase Bile Acid Biosynthesis, encoded by WP_000135343.1 or WP_000741518.1 or WP_001058802.1 or HMPREF9541_RS00115 or HMPREF9541_RS10190 or HMPREF9541_RS07170 or HMPREF9541_RS04230 or HMPREF9541_RS06730.

Taurine and hypotaurine metabolism
- L-cysteate(1-) + H+ → CO2 + Taurine in the cytosol. 3-Sulfoalanine Carboxy-Lyase (EC 4.1.1.15, 4.1.1.29), encoded by WP_000671172.1 or WP_000978651.1 or WP_001300904.1 or HMPREF9541_RS09820.
- L-arginine + Taurine ⇌ Ornithine + Taurocyamine in the cytosol. L-arginine:taurine amidinotransferase, encoded by HMPREF9541_RS17745 or HMPREF9541_RS19250 or HMPREF9541_RS14720 or HMPREF9541_RS00595.

Histone phosphorylation
- Protein serine ⇌ [Protein]-D-serine in the cytosol. [Protein]-L-serine epimerase, encoded by WP_000201820.1 or HMPREF9541_RS14815.
- ATP + Protein histidine → ADP + H+ + Protein N-pros-phosphohistidine in the cytosol. ATP:protein-L-histidine N(pi)-phosphotransferase, encoded by HMPREF9541_RS10415 or WP_000095707.1 or HMPREF9541_RS13510.

Limonene and pinene degradation
- cis-2-Methyl-5-isopropylhexa-2,5-dienal + H2O + NAD+ ⇌ cis-2-Methyl-5-isopropylhexa-2,5-dienoic acid + 2 H+ + NADH in the cytosol. cis-2-Methyl-5-isopropylhexa-2,5-dienal dehydrogenase, encoded by WP_000799956.1 or HMPREF9541_RS20350.
- H2O + NAD+ + trans-2-Methyl-5-isopropylhexa-2,5-dienal ⇌ 2 H+ + NADH + trans-2-Methyl-5-isopropylhexa-2,5-dienoic acid in the cytosol. trans-2-Methyl-5-isopropylhexa-2,5-dienal dehydrogenase, encoded by HMPREF9541_RS20350 or WP_000799956.1.

Naphthalene degradation
- 2-Methylnaphthalene + Fumarate → Naphthyl-2-methyl-succinic acid in the cytosol. Spore photoproduct lyase (EC 4.1.99.-), encoded by WP_001076997.1.
- Naphthyl-2-methyl-succinic acid + Succinyl-CoA ⇌ Naphthyl-2-methyl-succinyl-CoA + Succinate in the cytosol. Acetyl-CoA:acetoacetyl-CoA transferase, alpha subunit (EC 2.8.3.8) (EC 2.8.3.-), encoded by (HMPREF9541_RS02855 or HMPREF9541_RS12095) and (HMPREF9541_RS12100 or HMPREF9541_RS02855).

D-Arginine and D-ornithine metabolism
- Ornithine ⇌ D-ornithinium(1+) in the cytosol. Ornithine racemase, encoded by HMPREF9541_RS13730 or HMPREF9541_RS06425.

Cyanoamino acid metabolism
- (Z)-Phenylacetaldehyde oxime ⇌ Benzyl cyanide + H2O in the cytosol. (Z)-phenylacetaldehyde-oxime hydro-lyase, encoded by HMPREF9541_RS21125 or HMPREF9541_RS01345.

CoA catabolism
- H2O + pantetheine → cysteaminium + (R)-Pantothenate in the cytosol. (R)-Pantetheine Amidohydrolase (EC 3.5.1.92), encoded by HMPREF9541_RS02610 or WP_000368506.1.
- N-[(R)-pantothenoyl]-L-cysteinate + ATP ⇌ N-((R)-4-Phosphopantothenoyl)-L-cysteine + ADP + H+ in the cytosol. ATP:Pantothenate 4-Phosphotransferase (EC 2.7.1.33), encoded by HMPREF9541_RS15000.

Lipoate metabolism
- ATP + Lipoate ⇌ lipoyl-AMP(1-) + Diphosphate in the cytosol. RE1944 (EC 2.3.1.65), encoded by HMPREF9541_RS17625 or HMPREF9541_RS17630.

Carbon fixation in photosynthetic organisms
- H2O + Sedoheptulose 1,7-bisphosphate → phosphate + Sedoheptulose 7-phosphate in the cytosol. Sedoheptulose 1,7-bisphosphate 1-phosphohydrolase, encoded by HMPREF9541_RS18225.

Isoquinoline alkaloid biosynthesis
- S-Adenosyl-L-methionine + Phospholipid olefinic fatty acid ⇌ S-Adenosyl-L-homocysteine + H+ + Phospholipid methylene fatty acid in the cytosol. S-Adenosyl-L-methionine:unsaturated-phospholipid methyltransferase, encoded by HMPREF9541_RS06370.

Selenoamino acid metabolism
- H2O + Se-Adenosylselenohomocysteine → Adenosine + Selenohomocysteine in the cytosol. Se-Adenosylselenohomocysteine Hydrolase (EC 3.3.1.1), encoded by WP_001007146.1.
- ATP + H2O + Selenide → AMP + phosphate + Selenophosphate in the cytosol. Selenophosphate Synthase (EC 2.7.9.3), encoded by HMPREF9541_RS02510 or (WP_001301291.1 or WP_000371928.1).